Cardiolipin Biosynthesis CL(22:5(4Z,7Z,10Z,13Z,16Z)/22:6(4Z,7Z,10Z,13Z,16Z,19Z)/18:1(9Z)/16:1(9Z)) (SMP0287582)

Organism: Homo sapiens
Category: Metabolite Pathway / Metabolic

Summary:
Cardiolipin (CL) is an important component of the inner mitochondrial membrane where it constitutes about 20% of the total lipid composition. It is essential for the optimal function of numerous enzymes that are involved in mitochondrial energy metabolism (Wikipedia). Cardiolipin biosynthesis occurs mainly in the mitochondria, but there also exists an alternative synthesis route for CDP-diacylglycerol that takes place in the endoplasmic reticulum. This second route may supplement this pathway. All membrane-localized enzymes are coloured dark green in the image. First, dihydroxyacetone phosphate (or glycerone phosphate) from glycolysis is used by the cytosolic enzyme glycerol-3-phosphate dehydrogenase [NAD(+)] to synthesize sn-glycerol 3-phosphate. Second, the mitochondrial outer membrane enzyme glycerol-3-phosphate acyltransferase esterifies an acyl-group to the sn-1 position of sn-glycerol 3-phosphate to form 1-acyl-sn-glycerol 3-phosphate (lysophosphatidic acid or LPA). Third, the enzyme 1-acyl-sn-glycerol-3-phosphate acyltransferase converts LPA into phosphatidic acid (PA or 1,2-diacyl-sn-glycerol 3-phosphate) by esterifying an acyl-group to the sn-2 position of the glycerol backbone. PA is then transferred to the inner mitochondrial membrane to continue cardiolipin synthesis. Fourth, magnesium-dependent phosphatidate cytidylyltransferase catalyzes the conversion of PA into CDP-diacylglycerol. Fifth, CDP-diacylglycerol--glycerol-3-phosphate 3-phosphatidyltransferase synthesizes phosphatidylglycerophosphate (PGP). Sixth, phosphatidylglycerophosphatase and protein-tyrosine phosphatase dephosphorylates PGP to form phosphatidylglycerol (PG). Last, cardiolipin synthase catalyzes the synthesis of cardiolipin by transferring a phosphatidyl group from a second CDP-diacylglycerol to PG. It requires a divalent metal cation cofactor.

Reactions among these elements:
1. Dihydroxyacetone phosphate + NADH => Glycerol 3-phosphate + NAD; enzyme: Glycerol-3-phosphate dehydrogenase [NAD(+)], cytoplasmic (GPD1)
2. Osbondoyl-CoA + Glycerol 3-phosphate => Coenzyme A + LysoPA(22:5(4Z,7Z,10Z,13Z,16Z)/0:0); enzyme: Glycerol-3-phosphate acyltransferase (GPAM)
3. LysoPA(22:5(4Z,7Z,10Z,13Z,16Z)/0:0) + Docosahexaenoyl-CoA => PA(22:5(4Z,7Z,10Z,13Z,16Z)/22:6(4Z,7Z,10Z,13Z,16Z,19Z)) + Coenzyme A; enzyme: 1-Acyl-sn-glycerol-3-phosphate acyltransferase epsilon (AGPAT5)
4. Cytidine triphosphate + PA(22:5(4Z,7Z,10Z,13Z,16Z)/22:6(4Z,7Z,10Z,13Z,16Z,19Z)) => Pyrophosphate + CDP-DG(22:5(4Z,7Z,10Z,13Z,16Z)/22:6(4Z,7Z,10Z,13Z,16Z,19Z)); enzyme: Phosphatidate cytidylyltransferase 2 (CDS2)
5. CDP-DG(22:5(4Z,7Z,10Z,13Z,16Z)/22:6(4Z,7Z,10Z,13Z,16Z,19Z)) + Glycerol 3-phosphate => PGP(22:5(4Z,7Z,10Z,13Z,16Z)/22:6(4Z,7Z,10Z,13Z,16Z,19Z)) + Cytidine monophosphate; enzyme: CDP-diacylglycerol--glycerol-3-phosphate 3-phosphatidyltransferase, mitochondrial (PGS1)

Proteins:
Glycerol-3-phosphate dehydrogenase [NAD(+)], cytoplasmic (GPD1, P21695); 1-Acyl-sn-glycerol-3-phosphate acyltransferase epsilon (AGPAT5, Q9NUQ2); Phosphatidate cytidylyltransferase 2 (CDS2, O95674); CDP-diacylglycerol--glycerol-3-phosphate 3-phosphatidyltransferase, mitochondrial (PGS1, Q32NB8); Phosphatidylglycerophosphatase and protein-tyrosine phosphatase 1 (PTPMT1, Q8WUK0); Cardiolipin synthase (CRLS1, Q9UJA2); Glycerol-3-phosphate acyltransferase

Genes in the diagram:
GPAM

Metabolites:
CDP-DG(18:1(9Z)/16:1(9Z)); CDP-DG(22:5(4Z,7Z,10Z,13Z,16Z)/22:6(4Z,7Z,10Z,13Z,16Z,19Z)); Coenzyme A; Cytidine monophosphate; Cytidine triphosphate; Dihydroxyacetone phosphate; Docosahexaenoyl-CoA; Glycerol 3-phosphate; Hydrogen Ion; LysoPA(22:5(4Z,7Z,10Z,13Z,16Z)/0:0); NAD; NADH; Osbondoyl-CoA; PA(22:5(4Z,7Z,10Z,13Z,16Z)/22:6(4Z,7Z,10Z,13Z,16Z,19Z)); PG(16:0/16:0); PGP(22:5(4Z,7Z,10Z,13Z,16Z)/22:6(4Z,7Z,10Z,13Z,16Z,19Z)); Phosphate; Pyrophosphate; Water

References:
PMID 16678169, PMID 21173190, PMID 22409430, PMID 18238778, PMID 24549054, PMID 7772607, PMID 14702039, PMID 17974005